Taurine and hypotaurine metabolism in Campylobacter ureolyticus DSM 20703
Subsystem of 1121102.3 (emmamglass/ProbioticsAndWomensHealth), a genome-scale metabolic model of Campylobacter ureolyticus DSM 20703. It holds 3 reactions and 3 genes.
The model file names no subsystems; reactions are grouped by the subsystem or pathway that their identifiers have in BiGG, VMH, KEGG or MetaCyc, so a group may be only a fragment of its pathway.
Identifiers like hbl:XJ32_07415 are KEGG genes, often of other species, which seem to stand in for this genome's matching genes.

reaction | equation | compartment | EC | gene rule | PMID
rxn06025_c: (5-L-Glutamyl)-Peptide:Taurine 5-Glutamyltransferase | Taurine + (5-L-Glutamyl)-peptide ⇌ 5-Glutamyl-taurine + Peptide | cytosol | 2.3.2.2 | hbl:XJ32_07415 | -
rxn34299_c: Acetate Kinase (Ec:2.7.2.1) | ATP + Acetate ⇌ Acetylphosphate + ADP | cytosol | 2.7.2.1, 2.7.2.15 | cure:CUREO_0875 | -
rxn34298_c: Acetyl-Coa:Phosphate Acetyltransferase | Phosphate + Acetyl-CoA ⇌ CoA + Acetylphosphate | cytosol | 2.3.1.8 | cure:CUREO_0874 | -